One subsystem of AGORA2 Streptococcus pneumoniae GA19690, a genome-scale metabolic model of Streptococcus pneumoniae GA19690, version 2.01: 8 reactions and 8 genes.

reaction | equation | compartment | EC | gene rule | PMID
4-hydroxy-tetrahydrodipicolinate synthase | L-Aspartate 4-semialdehyde + Pyruvate <=> 4-hydroxy-tetrahydrodipicolinate + H2O + H+ | cytosol | - | 760800.3.1069.peg or 760800.3.1808.peg | -
4-hydroxy-tetrahydrodipicolinate reductase | 4-hydroxy-tetrahydrodipicolinate + H+ + NADH <=> H2O + NAD+ + 2,3,4,5-Tetrahydrodipicolinate | cytosol | - | 760800.3.1567.peg | -
L,L-diaminopimelate aminotransferase (irreversible) | L-glutamate + H2O + H+ + 2,3,4,5-Tetrahydrodipicolinate => LL-2,6-Diaminoheptanedioate + 2-Oxoglutarate | cytosol | - | 760800.3.752.peg | -
Acetyl-L,L-diaminopimelate aminotransferase | 2-Oxoglutarate + N6-Acetyl-LL-2,6-diaminoheptanedioate <=> N Acetyl L 2 amino 6 oxopimelate + L-glutamate | cytosol | 2.6.1.- | 760800.3.751.peg | -
2,3,4,5-Tetrahydrodipicolinate conversion to L-2-Amino-6-oxopimelate (spontaneous) | H2O + H+ + 2,3,4,5-Tetrahydrodipicolinate => L-2-Amino-6-oxopimelate | cytosol | - | - | -
N-acetyl-L,L-diaminopimelate deacetylase irreversible | H2O + N6-Acetyl-LL-2,6-diaminoheptanedioate => LL-2,6-Diaminoheptanedioate + Acetate | cytosol | - | SPAR59_RS06710 | -
diaminopimelate decarboxylase | meso-2,6-Diaminoheptanedioate + H+ => CO2 + L-lysine | cytosol | 4.1.1.20 | SPAR59_RS12640 | -
lysine decarboxylase | H+ + L-lysine => 1,5-Diaminopentane + CO2 | cytosol | 4.1.1.18 | SPAR59_RS07765 | -

Subsystem: Lysine metabolism